Ubiquinone and other terpenoid-quinone biosynthesis in Staphylococcus aureus M0953
Subsystem of AGORA2 Staphylococcus aureus M0953, a genome-scale metabolic model of Staphylococcus aureus M0953, version 2.01. It holds 24 reactions and 12 genes.

1. Hydroxybenzoate octaprenyltransferase, EC 2.5.1.39
   4-hydroxybenzoate + all-trans-Octaprenyl diphosphate → 3-Octaprenyl-4-hydroxybenzoate + Diphosphate  (cytosol)
   MetaNetX MNXR55621

2. Octaprenyl-hydroxybenzoate decarboxylase, EC 4.1.1.-
   3-Octaprenyl-4-hydroxybenzoate + proton → 2-Octaprenylphenol + Carbon dioxide  (cytosol)
   MetaNetX MNXR3978

3. 2-Octaprenylphenol hydroxylase (anaerobic)
   2-Octaprenylphenol + 2 ATP + 3 Water + Nicotinamide adenine dinucleotide → 2-Octaprenyl-6-hydroxyphenol + 2 ADP + 3 proton + Nicotinamide adenine dinucleotide - reduced + 2 hydrogenphosphate  (cytosol)
   MetaNetX MNXR3981

4. 2-octaprenyl-6-hydroxyphenol methylase, EC 2.1.1.222, 2.1.1.64
   2-Octaprenyl-6-hydroxyphenol + S-Adenosyl-L-methionine → 2-Octaprenyl-6-methoxyphenol + S-Adenosyl-L-homocysteine + proton  (cytosol)
   MetaNetX MNXR3953

5. 2-octaprenyl-6-methoxyphenol hydroxylase (anaerobic), EC 1.14.13.-
   2-Octaprenyl-6-methoxyphenol + 2 ATP + 3 Water + Nicotinamide adenine dinucleotide → 2-Octaprenyl-6-methoxy-1,4-benzoquinol + 2 ADP + 3 proton + Nicotinamide adenine dinucleotide - reduced + 2 hydrogenphosphate  (cytosol)

6. 2-Octaprenyl-6-methoxy-benzoquinol methylase, EC 2.1.1.201
   2-Octaprenyl-6-methoxy-1,4-benzoquinol + S-Adenosyl-L-methionine → 2-Octaprenyl-3-methyl-6-methoxy- 1,4-benzoquinol + S-Adenosyl-L-homocysteine + proton  (cytosol)
   MetaNetX MNXR69584

7. 2-Octaprenyl-3-methyl-6-methoxy-1,4-benzoquinol hydroxylase (anaerobic), EC 1.14.13.-
   2-Octaprenyl-3-methyl-6-methoxy- 1,4-benzoquinol + 2 ATP + 3 Water + Nicotinamide adenine dinucleotide → 2-Octaprenyl-3-methyl-5-hydroxy-6-methoxy-1,4-benzoquinol + 2 ADP + 3 proton + Nicotinamide adenine dinucleotide - reduced + 2 hydrogenphosphate  (cytosol)
   MetaNetX MNXR69587

8. 3-Dimethylubiquinonol 3-methyltransferase, EC 2.1.1.64
   2-Octaprenyl-3-methyl-5-hydroxy-6-methoxy-1,4-benzoquinol + S-Adenosyl-L-methionine → S-Adenosyl-L-homocysteine + proton + Ubiquinol-8  (cytosol)
   MetaNetX MNXR1632

9. S-adenosylmethione,2-demthylmenaquinone methyltransferase (menaquinone 7)
   S-Adenosyl-L-homocysteine + Menaquinol 7 + Nicotinamide adenine dinucleotide phosphate → 2-Demethylmenaquinone 7 + S-Adenosyl-L-methionine + Nicotinamide adenine dinucleotide phosphate - reduced  (cytosol)
   MetaNetX MNXR93929

10. 1,4-dihydroxy-2-naphthoate polyprenyltransferase, EC 2.5.1.74
   2-Demethylmenaquinone 7 + Carbon dioxide + Nicotinamide adenine dinucleotide - reduced + Diphosphate → 1,4-Dihydroxy-2-naphthoate + all-trans-Heptaprenyl diphosphate + Nicotinamide adenine dinucleotide  (cytosol)
   MetaNetX MNXR79883

11. 1,4-dihydroxy-2-naphthoate octaprenyltransferase
   1,4-Dihydroxy-2-naphthoate + all-trans-Octaprenyl diphosphate → 2-Demethylmenaquinone 8 + Carbon dioxide + proton + Diphosphate  (cytosol)
   Genes: 1158704.3.531.peg

12. S-adenosylmethione:2-demthylmenaquinone methyltransferase (menaquinone 8)
   2-Demethylmenaquinone 8 + S-Adenosyl-L-methionine ⇌ S-Adenosyl-L-homocysteine + proton + Menaquinone 8  (cytosol)
   Genes: 1158704.3.975.peg or 1158704.3.2449.peg
   MetaNetX MNXR68360

13. 1,4-dihydroxy-2-naphthoate octaprenyltransferase, EC 2.5.1.74
   1,4-Dihydroxy-2-naphthoate + proton + all-trans-Octaprenyl diphosphate → 2-Demethylmenaquinol 8 + Carbon dioxide + Diphosphate  (cytosol)
   MetaNetX MNXR55224

14. S-adenosylmethione:2-demthylmenaquinole methyltransferase (menaquinone 8), EC 2.1.1.163
   2-Demethylmenaquinol 8 + S-Adenosyl-L-methionine → S-Adenosyl-L-homocysteine + proton + Menaquinol 8  (cytosol)
   MetaNetX MNXR710

15. 2 succinyl 6 hydroxy 2 4 cyclohexadiene 1 carboxylate synthase, EC 4.2.99.20, 2.2.1.9
   2-Oxoglutarate + proton + Isochorismate ⇌ 2-Succinyl-6-hydroxy-2,4-cyclohexadiene-1-carboxylate + Carbon dioxide + Pyruvate  (cytosol)
   MetaNetX MNXR27537

16. O-succinylbenzoate-CoA synthase, EC 4.2.1.-
   2-Succinyl-6-hydroxy-2,4-cyclohexadiene-1-carboxylate → Water + o-Succinylbenzoate  (cytosol)
   Genes: 1158704.3.1294.peg
   MetaNetX MNXR4945

17. o-succinylbenzoate-CoA ligase, EC 6.2.1.26
   ATP + Coenzyme A + o-Succinylbenzoate → AMP + Diphosphate + O-Succinylbenzoyl-CoA  (cytosol)
   Genes: 1158704.3.1295.peg
   MetaNetX MNXR4944

18. 1,4-dihydroxy-2-naphthoyl-CoA synthase
   proton + O-Succinylbenzoyl-CoA → 1,4-Dihydroxy-2-naphthoyl-CoA + Water  (cytosol)
   Genes: U3U_RS06770

19. 1,4-dihydroxy-2-naphthoyl-CoA hydrolase
   1,4-Dihydroxy-2-naphthoyl-CoA + Water → Coenzyme A + 1,4-Dihydroxy-2-naphthoate + proton  (cytosol)
   Genes: 1158704.3.436.peg

20. naphthoate synthase, EC 4.1.3.36
   O-Succinylbenzoyl-CoA → Coenzyme A + 1,4-Dihydroxy-2-naphthoate  (cytosol)
   Genes: 1158704.3.535.peg
   MetaNetX MNXR3857

21. 4-hydroxybenzoate:pyruvate ligase, reversible
   4-hydroxybenzoate + Pyruvate ⇌ chorismate  (cytosol)

22. isochorismate synthase, EC 5.4.99.6
   chorismate ⇌ Isochorismate  (cytosol)
   Genes: 1158704.3.532.peg
   MetaNetX MNXR3070

23. 2-succinyl-5-enolpyruvyl-6-hydroxy-3-cyclohexene-1-carboxylic-acid synthase, EC 2.2.1.9
   2-Oxoglutarate + proton + Isochorismate → 2-Succinyl-5-enolpyruvyl-6-hydroxy-3-cyclohexene-1-carboxylate + Carbon dioxide  (cytosol)
   Genes: 1158704.3.533.peg
   MetaNetX MNXR57284

24. 2-succinyl-6-hydroxy-2,4-cyclohexadiene-1-carboxylate synthase, EC 4.2.99.20
   2-Succinyl-5-enolpyruvyl-6-hydroxy-3-cyclohexene-1-carboxylate → 2-Succinyl-6-hydroxy-2,4-cyclohexadiene-1-carboxylate + Pyruvate  (cytosol)
   Genes: 1158704.3.534.peg or 1158704.3.840.peg
   MetaNetX MNXR57288